Listeria monocytogenes J0161 (ModelSEED/ProjectNotebooks): Ubiquinone and other terpenoid-quinone biosynthesis
Organism: Listeria monocytogenes J0161
17 reactions and 12 genes.
The model file names no subsystems; reactions are grouped by the subsystem or pathway that their identifiers have in BiGG, VMH, KEGG or MetaCyc, so a group may be only a fragment of its pathway.

1. chorismate pyruvate-lyase (4-hydroxybenzoate-forming) (rxn00966), EC 4.1.3.40
   Chorismate => Pyruvate + 4-Hydroxybenzoate  (cytosol)
   Genes: GAP

2. Hydroxybenzoate octaprenyltransferase (rxn03893), EC 2.5.1.-, 2.5.1.39
   4-Hydroxybenzoate + Farnesylfarnesylgeraniol => 3-Octaprenyl-4-hydroxybenzoate + PPi  (cytosol)
   Genes: INITIAL

3. Octaprenyl-hydroxybenzoate decarboxylase (rxn03393), EC 4.1.1.-
   H+ + 3-Octaprenyl-4-hydroxybenzoate => CO2 + 2-Octaprenylphenol  (cytosol)
   Genes: INITIAL

4. rxn03394, EC 1.14.13.-
   NADPH + H+ + 2-Octaprenylphenol + O2 => H2O + 2-Octaprenyl-6-hydroxyphenol + NADP  (cytosol)
   Genes: GAP

5. 2-octaprenyl-6-hydroxyphenol methylase (rxn03395), EC 2.1.1.222
   2-Octaprenyl-6-hydroxyphenol + S-Adenosyl-L-methionine <=> S-Adenosyl-homocysteine + 2-Octaprenyl-6-methoxyphenol + H+  (cytosol)
   Genes: INITIAL

6. 3-demethylubiquinone-9 3-o-methyltransferase (rxn11946), EC 2.1.1.64
   S-Adenosyl-L-methionine + 2-Octaprenyl-3-methyl-5-hydroxy-6-methoxy-1,4-benzoquinone <=> S-Adenosyl-homocysteine + Ubiquinone-8  (cytosol)
   Genes: GAP

7. L-Tyrosine:2-oxoglutarate aminotransferase (rxn00527), EC 2.6.1.1, 2.6.1.5, 2.6.1.57
   L-Tyrosine + 2-Oxoglutarate <=> L-Glutamate + p-hydroxyphenylpyruvate  (cytosol)
   Genes: peg_133

8. Chorismate hydroxymutase (rxn01258), EC 5.4.4.2, 5.4.99.6
   Chorismate <=> Isochorismate  (cytosol)
   Genes: peg_747

9. 2-succinyl-5-enolpyruvyl-6-hydroxy-3-cyclohexene-1-carboxylate (rxn11702), EC 2.2.1.9
   Isochorismate + H+ + 2-Oxoglutarate => CO2 + 2-Succinyl-5-enolpyruvyl-6-hydroxy-3-cyclohexene-1-carboxylate  (cytosol)
   Genes: peg_746

10. 2-succinyl-6-hydroxy-2,4-cyclohexadiene-1-carboxylate synthase (rxn11703), EC 4.2.99.20
   2-Succinyl-5-enolpyruvyl-6-hydroxy-3-cyclohexene-1-carboxylate => Pyruvate + SHCHC  (cytosol)
   Genes: peg_745

11. O-succinylbenzoate-CoA synthase (rxn02832), EC 4.2.1.113
   SHCHC => H2O + Succinylbenzoate  (cytosol)
   Genes: peg_2593

12. O-Succinylbenzoate:CoA ligase (AMP-forming) (rxn02831), EC 6.2.1.26
   ATP + Succinylbenzoate + H+ + CoA => AMP + Succinylbenzoyl-CoA + PPi  (cytosol)
   Genes: peg_743

13. rxn05024, EC 4.1.3.36
   Succinylbenzoyl-CoA + H+ => H2O + 1,4-Dihydroxy-2-naphthoyl-CoA  (cytosol)
   Genes: peg_744

14. rxn03397, EC 2.1.1.201
   S-Adenosyl-L-methionine + 2-Octaprenyl-6-methoxy-1,4-benzoquinone => S-Adenosyl-homocysteine + 2-Octaprenyl-3-methyl-6-methoxy-1,4-benzoquinone + H+  (cytosol)
   Genes: peg_140

15. 2-Octaprenyl-3-methyl-6-methoxy-1,4-benzoquinone ,NADPH2:oxygen (rxn04139), EC 1.14.13.-
   NADPH + 2-Octaprenyl-3-methyl-6-methoxy-1,4-benzoquinone + O2 => H2O + NADP + 2-Octaprenyl-3-methyl-5-hydroxy-6-methoxy-1,4-benzoquinone  (cytosol)
   Genes: GAP

16. rxn04673, EC 2.5.1.-
   1-4-Dihydroxy-2-naphthoate + Phytyl diphosphate => CO2 + Demethylphylloquinone + H+ + PPi  (cytosol)
   Genes: peg_748

17. rxn04674, EC 2.1.1.163
   Demethylphylloquinone + S-Adenosyl-L-methionine => S-Adenosyl-homocysteine + H+ + Vitamin K1  (cytosol)
   Genes: peg_140 or peg_1677

Genes: GAP, peg_133, INITIAL, peg_747, peg_746, peg_744, peg_745, peg_743, peg_2593, peg_140, peg_1677, peg_748